One subsystem of AGORA2 Streptococcus agalactiae LADL 90 503, a genome-scale metabolic model of Streptococcus agalactiae LADL 90 503, version 2.01: 170 reactions and 1 gene.

1. 1-hydroxy S-ibuprofen beta-glucuronidase
   1-hydroxy S-ibuprofen-glucuronide + H2O => 1-hydroxy S-ibuprofen + D-glucuronate + H+  (cytosol)
   Genes: 1266066.3.1412_56.peg

2. 1-OH-midazolam-glucuronide beta-glucuronidase
   1-OH-midazolam-glucuronide + H2O => 1-OH-midazolam + D-glucuronate  (cytosol)
   Genes: 1266066.3.1412_56.peg

3. 2-hydroxy-atorvastatin-acyl-glucuronide beta-glucuronidase
   2-hydroxy-atorvastatin-acyl-glucuronide + H2O => 2-hydroxy-atorvastatin-acid / ortho-hydroxy-atorvastatin acid + D-glucuronate + H+  (cytosol)
   Genes: 1266066.3.1412_56.peg

4. 2-hydroxy-atorvastatin-lactone-glucuronide beta-glucuronidase
   2-hydroxy-atorvastatin-lactone-glucuronide + H2O => 2-hydroxy-atorvastatin-lactone / ortho-hydroxy-atorvastatin lactone + D-glucuronate  (cytosol)
   Genes: 1266066.3.1412_56.peg

5. 2-hydroxy-S-ibuprofen beta-glucuronidase
   2-hydroxy S-ibuprofen-glucuronide + H2O => 2-hydroxy-S-ibuprofen + D-glucuronate + H+  (cytosol)
   Genes: 1266066.3.1412_56.peg

6. 2-Hydroxy Carbamazepine Glucuronide beta-glucuronidase
   2-Hydroxy Carbamazepine Glucuronide + H2O => 2-Hydroxycarbamazepine + D-glucuronate  (cytosol)
   Genes: 1266066.3.1412_56.peg

7. 2-Hydroxymetronidazole Glucuronide beta-glucuronidase
   2-Hydroxymetronidazole Glucuronide + H2O => 2-Hydroxymetronidazole + D-glucuronate  (cytosol)
   Genes: 1266066.3.1412_56.peg

8. 3-hydroxy S-ibuprofen beta-glucuronidase
   3-hydroxy S-ibuprofen-glucuronide + H2O => 3-hydroxy S-ibuprofen + D-glucuronate + H+  (cytosol)
   Genes: 1266066.3.1412_56.peg

9. 3-Hydroxy Carbamazepine Glucuronide beta-glucuronidase
   3-Hydroxy Carbamazepine Glucuronide + H2O => 3-Hydroxycarbamazepine + D-glucuronate  (cytosol)
   Genes: 1266066.3.1412_56.peg

10. 3-Hydroxydesloratadine Glucuronide beta-glucuronidase
   3-Hydroxydesloratadine Glucuronide + H2O => 3-Hydroxydesloratadine + D-glucuronate  (cytosol)
   Genes: 1266066.3.1412_56.peg

11. 3-Hydroxy N-Desethylamiodarone Glucuronide (3-Hydroxy_MDEA_Glc) (M15) beta-glucuronidase
   3-Hydroxy N-Desethylamiodarone Glucuronide (3-Hydroxy_MDEA_Glc) (M15) + H2O => 3-Hydroxy N-Desethylamiodarone (3-Hydroxy_MDEA) (M8) + D-glucuronate  (cytosol)
   Genes: 1266066.3.1412_56.peg

12. 3-Hydroxymorphinan O-Glucuronide beta-glucuronidase
   3-Hydroxymorphinan O-Glucuronide + H2O => 3-Hydroxymorphinan + D-glucuronate  (cytosol)
   Genes: 1266066.3.1412_56.peg

13. 4-Dehydroxytempol 1-O-Glucuronide beta-glucuronidase
   4-Dehydroxytempol 1-O-Glucuronide + H2O => 4-Dehydroxytempol + D-glucuronate + H+  (cytosol)
   Genes: 1266066.3.1412_56.peg

14. 4-OH-midazolam-glucuronide beta-glucuronidase
   4-OH-midazolam-glucuronide + H2O => 4-OH-midazolam + D-glucuronate  (cytosol)
   Genes: 1266066.3.1412_56.peg

15. 4-Hydroxydiclofenac Glucuronide beta-glucuronidase
   4-Hydroxydiclofenac Glucuronide + H2O => 4-Hydroxydiclofenac + D-glucuronate + H+  (cytosol)
   Genes: 1266066.3.1412_56.peg

16. 4-Hydroxybenzyl Ketoprofen Glucuronide beta-glucuronidase
   4-Hydroxybenzyl Ketoprofen Glucuronide + H2O => 4-Hydroxybenzyl Ketoprofen + D-glucuronate + H+  (cytosol)
   Genes: 1266066.3.1412_56.peg

17. 4-Hydroxy Levamisole Glucuronide beta-glucuronidase
   4-Hydroxy Levamisole Glucuronide + H2O => 4-Hydroxy Levamisole (M1) + D-glucuronate  (cytosol)
   Genes: 1266066.3.1412_56.peg

18. 4-Hydroxymethamphetamine Glucuronide beta-glucuronidase
   4-Hydroxymethamphetamine Glucuronide + H2O => 4-Hydroxymethamphetamine + D-glucuronate + H+  (cytosol)
   Genes: 1266066.3.1412_56.peg

19. 4-Hydroxypropranolol Glucuronide beta-glucuronidase
   4-Hydroxypropranolol Glucuronide + H2O => 4-Hydroxypropanolol + D-glucuronate  (cytosol)
   Genes: 1266066.3.1412_56.peg

20. 4-Hydroxy Triazolam Glucuronide beta-glucuronidase
   4-Hydroxy Triazolam Glucuronide + H2O => 4-Hydroxytriazolam + D-glucuronate  (cytosol)
   Genes: 1266066.3.1412_56.peg

21. 4-Hydroxyvoriconazole Glucuronide beta-glucuronidase
   4-Hydroxyvoriconazole Glucuronide + H2O => 4-Hydroxyvoriconazole + D-glucuronate + H+  (cytosol)
   Genes: 1266066.3.1412_56.peg

22. 5-hydroxy-fluvastatin-glucuronide beta-glucuronidase
   5-hydroxy-fluvastatin-glucuronide + H2O => 5-hydroxy-fluvastatin + D-glucuronate  (cytosol)
   Genes: 1266066.3.1412_56.peg

23. 5-Hydroxy-Sulfapyridine-O-Glucuronide beta-glucuronidase
   5-Hydroxy-Sulfapyridine-O-Glucuronide + H2O => 5-Hydroxy-Sulfapyridine + D-glucuronate + H+  (cytosol)
   Genes: 1266066.3.1412_56.peg

24. 6-beta-OH-gliclazide-glucuronide beta-glucuronidase
   6-beta-OH-gliclazide-glucuronide + H2O => 6-beta-OH-gliclazide + D-glucuronate  (cytosol)
   Genes: 1266066.3.1412_56.peg

25. 6-hydroxy-fluvastatin-glucuronide beta-glucuronidase
   6-hydroxy-fluvastatin-glucuronide + H2O => 6-hydroxy-fluvastatin + D-glucuronate  (cytosol)
   Genes: 1266066.3.1412_56.peg

26. 7-beta-OH-gliclazide beta-glucuronidase
   7-beta-OH-gliclazide-glucuronide + H2O => 7-beta-OH-gliclazide + D-glucuronate  (cytosol)
   Genes: 1266066.3.1412_56.peg

27. 7-hydroxy-Efavirenz Glucuronide beta-glucuronidase
   7-hydroxy-Efavirenz Glucuronide + H2O => 7-hydroxy-Efavirenz + D-glucuronate + H+  (cytosol)
   Genes: 1266066.3.1412_56.peg

28. 8 14-Dihydroxyefavirenz Glucuronide beta-glucuronidase
   8,14-Dihydroxyefavirenz Glucuronide + H2O => 8,14-Dihydroxyefavirenz + D-glucuronate + H+  (cytosol)
   Genes: 1266066.3.1412_56.peg

29. 8-hydroxy-Efavirenz Glucuronide beta-glucuronidase
   8-hydroxy-Efavirenz Glucuronide + H2O => 8-hydroxy-Efavirenz + D-glucuronate + H+  (cytosol)
   Genes: 1266066.3.1412_56.peg

30. Acetaminophen glucuronide beta-glucuronidase
   Acetaminophen glucuronide + H2O => acetaminophen/ paracetamol + D-glucuronate  (cytosol)
   Genes: 1266066.3.1412_56.peg

31. Acetaminophen Glucuronide beta-glucuronidase
   Acetaminophen Glucuronide + H2O => acetaminophen/ paracetamol + D-glucuronate  (cytosol)
   Genes: 1266066.3.1412_56.peg

32. Acetyl 4-Aminobenzoylglycine Glucuronide beta-glucuronidase
   Acetyl 4-Aminobenzoylglycine Glucuronide + H2O => Acetyl 4-Aminobenzoylglycine + D-glucuronate  (cytosol)
   Genes: 1266066.3.1412_56.peg

33. 4-Hydroxyalprazolam Glucuronide beta-glucuronidase
   4-Hydroxyalprazolam Glucuronide + H2O => 4-Hydroxyalprazolam + D-glucuronate  (cytosol)
   Genes: 1266066.3.1412_56.peg

34. Alpha-Hydroxyalprazolam Glucuronide beta-glucuronidase
   Alpha-Hydroxyalprazolam Glucuronide + H2O => Alpha-Hydroxyalprazolam + D-glucuronate  (cytosol)
   Genes: 1266066.3.1412_56.peg

35. Desmethylalfentanil Glucuronide (AM14 Glucuronide) beta-glucuronidase
   Desmethylalfentanil Glucuronide (AM14 Glucuronide) + H2O => Desmethylalfentanil (AM14) + D-glucuronate + H+  (cytosol)
   Genes: 1266066.3.1412_56.peg

36. AM1c-glucuronide (cyclosporine) beta-glucuronidase
   AM1c-glucuronide (cyclosporine) + H2O => AM1c (cyclosporine) + D-glucuronate  (cytosol)
   Genes: 1266066.3.1412_56.peg

37. N-(4-Hydroxyphenyl)Propanamide Glucuronide (AM5 Glucuronide) beta-glucuronidase
   N-(4-Hydroxyphenyl)Propanamide Glucuronide (AM5 Glucuronide) + H2O => N-(4-Hydroxyphenyl)Propanamide (AM5) + D-glucuronate + H+  (cytosol)
   Genes: 1266066.3.1412_56.peg

38. Desmethylnoralfentanil Glucuronide (AM6 Glucuronide) beta-glucuronidase
   Desmethylnoralfentanil Glucuronide (AM6 Glucuronide) + H2O => Desmethylnoralfentanil (AM6) + D-glucuronate + H+  (cytosol)
   Genes: 1266066.3.1412_56.peg

39. Carboxylamiodarone Glucuronide (M19) beta-glucuronidase
   Carboxylamiodarone Glucuronide (M19) + H2O => Carboxylamiodarone (M12) + D-glucuronate + H+  (cytosol)
   Genes: 1266066.3.1412_56.peg

40. Amiodarone Glucuronide (M16) beta-glucuronidase
   Amiodarone Glucuronide (M16) + H2O => Amiodarone + D-glucuronate + H+  (cytosol)
   Genes: 1266066.3.1412_56.peg

41. Amantadine M6 Glucuronide beta-glucuronidase
   Amantadine M6 Glucuronide + H2O => Oxidation Product Of M3 M6 + D-glucuronate  (cytosol)
   Genes: 1266066.3.1412_56.peg

42. 4-Aminobenzoylglycine Glucuronide beta-glucuronidase
   4-Aminobenzoylglycine Glucuronide + H2O => 4-Aminobenzoylglycine + D-glucuronate  (cytosol)
   Genes: 1266066.3.1412_56.peg

43. atorvastatin-acyl-glucuronide / G2 beta-glucuronidase
   atorvastatin-acyl-glucuronide / G2 => atorvastatin-lactone + D-glucuronate  (cytosol)
   Genes: 1266066.3.1412_56.peg

44. atorvastatin-ether-glucuronide -G1 beta-glucuronidase
   atorvastatin-ether-glucuronide -G1 + 2 H2O => atorvastatin-acid + 2 D-glucuronate  (cytosol)
   Genes: 1266066.3.1412_56.peg

45. atorvastatin-lactone-ether-glucuronide / G3 beta-glucuronidase
   atorvastatin-lactone-ether-glucuronide / G3 + H2O => atorvastatin-lactone + D-glucuronate  (cytosol)
   Genes: 1266066.3.1412_56.peg

46. Bis-(P-Hydroxy-Phenyl)-Pyridyl-2-Methane Glucuronide beta-glucuronidase
   Bis-(P-Hydroxy-Phenyl)-Pyridyl-2-Methane Glucuronide + H2O => (Bis-(P-Hydroxyphenyl)-Pyridyl-2-Methane + D-glucuronate + H+  (cytosol)
   Genes: 1266066.3.1412_56.peg

47. BILR M10 beta-glucuronidase
   BILR M10 + H2O => BILR 355 + D-glucuronate + H+  (cytosol)
   Genes: 1266066.3.1412_56.peg

48. BILR M12 beta-glucuronidase
   BILR M12 + H2O => BILR M7 + D-glucuronate + H+  (cytosol)
   Genes: 1266066.3.1412_56.peg

49. BILR M15 beta-glucuronidase
   BILR M15 + H2O => BILR M14 + D-glucuronate + H+  (cytosol)
   Genes: 1266066.3.1412_56.peg

50. BILR M16 beta-glucuronidase
   BILR M16 + H2O => BILR 355 + D-glucuronate + H+  (cytosol)
   Genes: 1266066.3.1412_56.peg

51. Bosentan Glucuronide beta-glucuronidase
   Bosentan Glucuronide + H2O => Bosentan + D-glucuronate + H+  (cytosol)
   Genes: 1266066.3.1412_56.peg

52. Benzoic Acid Glucuronide beta-glucuronidase
   Benzoic Acid Glucuronide + H2O => benzoate + D-glucuronate + H+  (cytosol)
   Genes: 1266066.3.1412_56.peg

53. S-carboxy ibuprofen beta-glucuronidase
   S-carboxy ibuprofen glucuronide + H2O => S-carboxy ibuprofen + D-glucuronate + H+  (cytosol)
   Genes: 1266066.3.1412_56.peg

54. Carbamazepine Glucuronide beta-glucuronidase
   Carbamazepine Glucuronide + H2O => Carbamazepine + D-glucuronate  (cytosol)
   Genes: 1266066.3.1412_56.peg

55. CD6168 Glucuronide beta-glucuronidase
   CD6168 Glucuronide + H2O => CD6168 + D-glucuronate + 2 H+  (cytosol)
   Genes: 1266066.3.1412_56.peg

56. Chloramphenicol 3-Glucuronide beta-glucuronidase
   Chloramphenicol 3-Glucuronide + H2O => Chloramphenicol + D-glucuronate  (cytosol)
   Genes: 1266066.3.1412_56.peg

57. Carboxycelecoxib Glucuronide beta-glucuronidase
   Carboxycelecoxib Glucuronide + H2O => Carboxycelecoxib + D-glucuronate + H+  (cytosol)
   Genes: 1266066.3.1412_56.peg

58. Celecoxib Glucuronide beta-glucuronidase
   Celecoxib Glucuronide + H2O => Celecoxib + D-glucuronate  (cytosol)
   Genes: 1266066.3.1412_56.peg

59. Clopidogrel Acyl-Beta-D-Glucuronide beta-glucuronidase
   Clopidogrel Acyl-Beta-D-Glucuronide + H2O => Clopidogrel Carboxylic Acid + D-glucuronate  (cytosol)
   Genes: 1266066.3.1412_56.peg

60. cerivastatin-M1-glucuronide beta-glucuronidase
   cerivastatin-M1-glucuronide + H2O => cerivastatin-M1 + D-glucuronate  (cytosol)
   Genes: 1266066.3.1412_56.peg

61. cerivastatin-M23-glucuronide beta-glucuronidase
   cerivastatin-M23-glucuronide + H2O => cerivastatin-M23 + D-glucuronate  (cytosol)
   Genes: 1266066.3.1412_56.peg

62. Deaminated Amiodarone Glucuronide (M14) beta-glucuronidase
   Deaminated Amiodarone Glucuronide (M14) + H2O => Deaminated Amiodarone (M5) + D-glucuronate  (cytosol)
   Genes: 1266066.3.1412_56.peg

63. Diclofenac Acyl Glucuronide beta-glucuronidase
   Diclofenac Acyl Glucuronide + H2O => Diclofenac + D-glucuronate + H+  (cytosol)
   Genes: 1266066.3.1412_56.peg

64. Di-N-Desethylamiodarone Glucuronide Conjugate (DDEA_Glc) beta-glucuronidase
   Di-N-Desethylamiodarone Glucuronide Conjugate (DDEA_Glc) + H2O => Di-N-Desethylamiodarone (DDEA) + D-glucuronate  (cytosol)
   Genes: 1266066.3.1412_56.peg

65. Desmethylastemozole Glucuronide beta-glucuronidase
   Desmethylastemozole Glucuronide + H2O => Desmethylastemizole + D-glucuronate  (cytosol)
   Genes: 1266066.3.1412_56.peg

66. Digoxin 16-Glucuronide beta-glucuronidase
   Digoxin 16-Glucuronide + H2O => Digoxin + D-glucuronate + H+  (cytosol)
   Genes: 1266066.3.1412_56.peg

67. Deleobuvir Glucuronide beta-glucuronidase
   Deleobuvir Glucuronide + H2O => Deleobuvir + D-glucuronate + 2 H+  (cytosol)
   Genes: 1266066.3.1412_56.peg

68. Donepezil Metabolite M11 beta-glucuronidase
   Donepezil Metabolite M11 + H2O => 6-O-Desmethyldonepezil + D-glucuronate  (cytosol)
   Genes: 1266066.3.1412_56.peg

69. Donepezil Metabolite M12 beta-glucuronidase
   Donepezil Metabolite M12 + H2O => 5-O-Desmethyl Donepezil + D-glucuronate  (cytosol)
   Genes: 1266066.3.1412_56.peg

70. Donepezil Metabolite M13 beta-glucuronidase
   Donepezil Metabolite M13 + H2O => Donepezil Metabolite M9 + D-glucuronate  (cytosol)
   Genes: 1266066.3.1412_56.peg

71. Donepezil Metabolite M14 beta-glucuronidase
   Donepezil Metabolite M14 + H2O => Donepezil Metabolite M9 + D-glucuronate  (cytosol)
   Genes: 1266066.3.1412_56.peg

72. Etravarine Dihydroxylated Glucuronide beta-glucuronidase
   Etravarine Dihydroxylated Glucuronide + H2O => Etravarine Dihydroxylated (M4, M5, M6) + D-glucuronate + H+  (cytosol)
   Genes: 1266066.3.1412_56.peg

73. Dihydroxyvoriconazole Glucuronide beta-glucuronidase
   Dihydroxyvoriconazole Glucuronide + H2O => Dihydroxyvoriconazole + D-glucuronate + H+  (cytosol)
   Genes: 1266066.3.1412_56.peg

74. Dextrorphan O-Glucuronide beta-glucuronidase
   Dextrorphan O-Glucuronide + H2O => Dextrorphan + D-glucuronate + H+  (cytosol)
   Genes: 1266066.3.1412_56.peg

75. Efavirenz Glucuronide beta-glucuronidase
   Efavirenz Glucuronide + H2O => Efavirenz + D-glucuronate + H+  (cytosol)
   Genes: 1266066.3.1412_56.peg

76. Eltrombopag Glucuronide (M2) beta-glucuronidase
   Eltrombopag Glucuronide (M2) + H2O => Eltrombopag + D-glucuronate + H+  (cytosol)
   Genes: 1266066.3.1412_56.peg

77. Eltrombopag M4 (Glucuronide Conjugate) beta-glucuronidase
   Eltrombopag M4 (Glucuronide Conjugate) + H2O => D-glucuronate + H+ + Sb_Y (Intermediate Of M4)  (cytosol)
   Genes: 1266066.3.1412_56.peg

78. Estradiol-17-glucuronide beta-glucuronidase
   17beta-estradiol 3-glucosiduronic acid + H2O => Estradiol c + D-glucuronate + H+  (cytosol)
   Genes: 1266066.3.1412_56.peg

79. Estriol-16-glucuronide beta-glucuronidase
   16-Glucuronide-estriol + H2O => Estriol c + D-glucuronate + H+  (cytosol)
   Genes: 1266066.3.1412_56.peg

80. Estrone-3-glucuronide beta-glucuronidase
   estrone 3-glucosiduronic acid + H2O => Estrone cytosol + D-glucuronate + H+  (cytosol)
   Genes: 1266066.3.1412_56.peg

81. Ezetimibe Glucuronide beta-glucuronidase
   Ezetimibe Glucuronide + H2O => Ezetimibe + D-glucuronate  (cytosol)
   Genes: 1266066.3.1412_56.peg

82. fluvstatin-glucuronide beta-glucuronidase
   fluvstatin-glucuronide + H2O => fluvastatin + D-glucuronate  (cytosol)
   Genes: 1266066.3.1412_56.peg

83. des-isopropyl-dihydro-fluvastatin-tetranor-glucuronide beta-glucuronidase
   des-isopropyl-dihydro-fluvastatin-tetranor-glucuronide + H2O => des-isopropyl-dihydro-fluvastatin-tetranor + D-glucuronate  (cytosol)
   Genes: 1266066.3.1412_56.peg

84. Galantamine Glucuronide beta-glucuronidase
   Galantamine Glucuronide + H2O => D-glucuronate + Galantamine  (cytosol)
   Genes: 1266066.3.1412_56.peg

85. Gemfibrozil 1-O-Beta-Glucuronide beta-glucuronidase
   Gemfibrozil 1-O-Beta-Glucuronide + H2O => D-glucuronate + Gemfibrozil + H+  (cytosol)
   Genes: 1266066.3.1412_56.peg

86. M3 Glucuronide beta-glucuronidase
   M3 Glucuronide + H2O => D-glucuronate + Gemfibrozil M3 (Benzoic Acid Metabolite) + H+  (cytosol)
   Genes: 1266066.3.1412_56.peg

87. M2 Glucuronide beta-glucuronidase
   M2 Glucuronide + H2O => D-glucuronate + Gemfibrozil M2 (Benzyl Alcohol Metabolite) + H+  (cytosol)
   Genes: 1266066.3.1412_56.peg

88. M1 Glucuronide beta-glucuronidase
   M1 Glucuronide + H2O => D-glucuronate + Gemfibrozil M1 (4-Ring Hydroxylated Metabolite) + H+  (cytosol)
   Genes: 1266066.3.1412_56.peg

89. glucuronide-thiomethyl-acetaminophen conjugate beta-glucuronidase
   glucuronide-thiomethyl-acetaminophen conjugate + H2O => D-glucuronate + thiomethyl-conjugate-acetaminophen  (cytosol)
   Genes: 1266066.3.1412_56.peg

90. Hesperetin 3 7-Diglucuronide beta-glucuronidase
   H2O + Hesperetin 3,7-Diglucuronide => D-glucuronate + Hesperetin 7-O-Glucuronide (Aglycone Of Hesperidin)  (cytosol)
   Genes: 1266066.3.1412_56.peg

91. Hesperetin 7-O-Glucuronide (Aglycone Of Hesperidin) beta-glucuronidase
   H2O + Hesperetin 7-O-Glucuronide (Aglycone Of Hesperidin) => D-glucuronate + Hesperetin  (cytosol)
   Genes: 1266066.3.1412_56.peg

92. Hesperetin 3 7-Diglucuronide beta-glucuronidase
   H2O + Hesperetin 3,7-Diglucuronide => D-glucuronate + Hesperetin 3-O-Glucuronide (Aglycone Of Hesperidin)  (cytosol)
   Genes: 1266066.3.1412_56.peg

93. Hesperetin 3-O-Glucuronide (Aglycone Of Hesperidin) beta-glucuronidase
   H2O + Hesperetin 3-O-Glucuronide (Aglycone Of Hesperidin) => D-glucuronate + Hesperetin  (cytosol)
   Genes: 1266066.3.1412_56.peg

94. Hesperetin 3-O-Glucuronide 7-Sulfate beta-glucuronidase
   H2O + Hesperetin 3-O-Glucuronide 7-Sulfate => D-glucuronate + H+ + Hesperetin 7-O-Sulfate  (cytosol)
   Genes: 1266066.3.1412_56.peg

95. Hesperetin 7-O-Glucuronide 3-Sulfate beta-glucuronidase
   H2O + Hesperetin 7-O-Glucuronide 3-Sulfate => D-glucuronate + H+ + Hesperetin 3-O-Sulfate  (cytosol)
   Genes: 1266066.3.1412_56.peg

96. ibuprofen acyl glucuronide beta-glucuronidase
   H2O + ibuprofen acyl glucuronide => D-glucuronate + H+ + ibuprofen-S  (cytosol)
   Genes: 1266066.3.1412_56.peg

97. Indomethacin Glucuronide beta-glucuronidase
   H2O + Indomethacin Glucuronide => D-glucuronate + H+ + Indomethacin  (cytosol)
   Genes: 1266066.3.1412_56.peg

98. Indanyl Glucuronide M1 beta-glucuronidase
   H2O + Indanyl Glucuronide M1 => D-glucuronate + H+ + Indinavir  (cytosol)
   Genes: 1266066.3.1412_56.peg

99. Isosorbide 5-Mononitrate 2-Beta-D-Glucuronide beta-glucuronidase
   H2O + Isosorbide 5-Mononitrate 2-Beta-D-Glucuronide => D-glucuronate + Isosorbide 5-Mononitrate  (cytosol)
   Genes: 1266066.3.1412_56.peg

100. Ketoprofen Glucuronide beta-glucuronidase
   H2O + Ketoprofen Glucuronide => D-glucuronate + H+ + Ketoprofen (2-(3-Benzoylphenyl)Propionic Acid)  (cytosol)
   Genes: 1266066.3.1412_56.peg

101. Losartan-N1-glucuronide beta-glucuronidase
   H2O + Losartan-N1-glucuronide => D-glucuronate + H+ + Losartan  (cytosol)
   Genes: 1266066.3.1412_56.peg

102. Losartan-M4 (glucuronide derivative) beta-glucuronidase
   H2O + Losartan-M4 (glucuronide derivative) => D-glucuronate + H+ + Losartan-E3174/ losartan-M6  (cytosol)
   Genes: 1266066.3.1412_56.peg

103. Losartan-N2-glucuronide / Losartan-M7 beta-glucuronidase
   H2O + Losartan-N2-glucuronide / Losartan-M7 => D-glucuronate + H+ + Losartan  (cytosol)
   Genes: 1266066.3.1412_56.peg

104. Midazolam-glucuronide beta-glucuronidase
   H2O + Midazolam-Glucuronide => D-glucuronate + H+ + Midazolam  (cytosol)
   Genes: 1266066.3.1412_56.peg

105. Midazolam Glucuronide beta-glucuronidase
   H2O + Midazolam Glucuronide => D-glucuronate + Midazolam  (cytosol)
   Genes: 1266066.3.1412_56.peg

106. Misonidazole Glucuronide beta-glucuronidase
   H2O + Misonidazole Glucuronide => D-glucuronate + Misonidazole  (cytosol)
   Genes: 1266066.3.1412_56.peg

107. Morphine 3-Glucuronide beta-glucuronidase
   H2O + Morphine 3-Glucuronide => D-glucuronate + H+ + Morphine  (cytosol)
   Genes: 1266066.3.1412_56.peg

108. Morphine 6-Glucuronide beta-glucuronidase
   H2O + Morphine 6-Glucuronide => D-glucuronate + H+ + Morphine  (cytosol)
   Genes: 1266066.3.1412_56.peg

109. Metronidazole Beta-D-Glucuronide beta-glucuronidase
   H2O + Metronidazole Beta-D-Glucuronide => D-glucuronate + Metronidazole  (cytosol)
   Genes: 1266066.3.1412_56.peg

110. Nisoldipine (M5) Glucuronide beta-glucuronidase
   H2O + Nisoldipine (M5) Glucuronide => D-glucuronate + H+ + Nisoldipine (M5)  (cytosol)
   Genes: 1266066.3.1412_56.peg

111. Norverapamil Glucuronide beta-glucuronidase
   H2O + H+ + Norverapamil Glucuronide => D-glucuronate + Norverapamil  (cytosol)
   Genes: 1266066.3.1412_56.peg

112. N-Hydroxylated Phenacetin Glucuronide beta-glucuronidase
   N-Hydroxylated Phenacetin Glucuronide + H2O => N-Hydroxylated Phenacetin + D-glucuronate  (cytosol)
   Genes: 1266066.3.1412_56.peg

113. O-Desmethylepigalantamine Glucuronide beta-glucuronidase
   H2O + O-Desmethylepigalantamine Glucuronide => D-glucuronate + O-Desmethylepigalantamine  (cytosol)
   Genes: 1266066.3.1412_56.peg

114. O-Desmethylgalantamine Glucuronide beta-glucuronidase
   H2O + O-Desmethylgalantamine Glucuronide => D-glucuronate + O-Desmethylgalantamine  (cytosol)
   Genes: 1266066.3.1412_56.peg

115. Etravarine Monohydroxylated Glucuronide (M7) beta-glucuronidase
   H2O + Etravarine Monohydroxylated Glucuronide (M7) => D-glucuronate + H+ + Etravarine Monohydroxylated (M1, M2, M3)  (cytosol)
   Genes: 1266066.3.1412_56.peg

116. Phenobarbital O-Glucuronide beta-glucuronidase
   H2O + Phenobarbital O-Glucuronide => D-glucuronate + P-Hydroxyphenobarbital  (cytosol)
   Genes: 1266066.3.1412_56.peg

117. 3-(3-Hydroxyphenyl)Propionate Glucuronide beta-glucuronidase
   H2O + 3-(3-Hydroxyphenyl)Propionate Glucuronide => D-glucuronate + p-hydroxyphenylpropionic acid  (cytosol)
   Genes: 1266066.3.1412_56.peg

118. Phenacetin Glucuronide beta-glucuronidase
   H2O + Phenacetin Glucuronide => N-Hydroxylated Phenacetin + D-glucuronate  (cytosol)
   Genes: 1266066.3.1412_56.peg

119. Probenecid Acyl Beta-D-Glucuronide beta-glucuronidase
   H2O + Probenecid Acyl Beta-D-Glucuronide => D-glucuronate + H+ + Probenecid  (cytosol)
   Genes: 1266066.3.1412_56.peg

120. Prontosil Glucuronide beta-glucuronidase
   H2O + Prontosil Glucuronide => D-glucuronate + Prontosil  (cytosol)
   Genes: 1266066.3.1412_56.peg

121. Propranolol Glucuronide beta-glucuronidase
   H2O + Propranolol Glucuronide => D-glucuronate + Propranolol  (cytosol)
   Genes: 1266066.3.1412_56.peg

122. Paroxetine Mii Glucuronide beta-glucuronidase
   H2O + Paroxetine Mii Glucuronide => D-glucuronate + H+ + Paroxetine Mii  (cytosol)
   Genes: 1266066.3.1412_56.peg

123. Paroxetine Mi Glucuronide beta-glucuronidase
   H2O + Paroxetine Mi Glucuronide => D-glucuronate + H+ + Paroxetine Mi  (cytosol)
   Genes: 1266066.3.1412_56.peg

124. pitavastatin-glucuronide beta-glucuronidase
   2 H2O + pitavastatin-glucuronide => 2 D-glucuronate + 2 H+ + pitavastatin  (cytosol)
   Genes: 1266066.3.1412_56.peg

125. pravastatin glucuronide beta-glucuronidase
   H2O + pravastatin glucuronide => D-glucuronate + pravastatin  (cytosol)
   Genes: 1266066.3.1412_56.peg

126. Lactam N-Glucuronide Of R406 beta-glucuronidase
   H2O + Lactam N-Glucuronide Of R406 => D-glucuronate + H+ + R406  (cytosol)
   Genes: 1266066.3.1412_56.peg

127. Glucuronide R529 beta-glucuronidase
   H2O + Glucuronide R529 => D-glucuronate + H+ + R529  (cytosol)
   Genes: 1266066.3.1412_56.peg

128. Regorafenib-glucuronide beta-glucuronidase
   H2O + regorafenib-N-ß-glucuronide => D-glucuronate + H+ + Regorafenib  (cytosol)
   Genes: 1266066.3.1412_56.peg

129. Repaglinide Acyl-Beta-D-Glucuronide beta-glucuronidase
   H2O + Repaglinide Acyl-Beta-D-Glucuronide => D-glucuronate + H+ + Repaglinide  (cytosol)
   Genes: 1266066.3.1412_56.peg

130. SKF 104557 Carbamyl Glucuronide beta-glucuronidase
   H2O + SKF 104557 Carbamyl Glucuronide => CO2 + D-glucuronate + H+ + SKF 104557 (N-Despropyl Ropinirole)  (cytosol)
   Genes: 1266066.3.1412_56.peg

131. SKF 96990 Glucuronide beta-glucuronidase
   H2O + SKF 96990 Glucuronide => D-glucuronate + SKF 96990  (cytosol)
   Genes: 1266066.3.1412_56.peg

132. SKF 89124 Glucuronide beta-glucuronidase
   H2O + SKF 89124 Glucuronide => D-glucuronate + Hydroxy Ropinirole  (cytosol)
   Genes: 1266066.3.1412_56.peg

133. rosuvastatin-glucuronide beta-glucuronidase
   2 H2O + rosuvastatin-glucuronide => 2 D-glucuronate + 2 H+ + rosuvastatin  (cytosol)
   Genes: 1266066.3.1412_56.peg

134. R-6-Hydroxywarfarin Glucuronate beta-glucuronidase
   R-6-Hydroxywarfarin Glucuronate + H2O => R-6-Hydroxywarfarin + D-glucuronate + 2 H+  (cytosol)
   Genes: 1266066.3.1412_56.peg

135. R-7-Hydroxy Warfarin Glucuronate beta-glucuronidase
   R-7-Hydroxy Warfarin Glucuronate + H2O => R-7-Hydroxywarfarin + D-glucuronate + 2 H+  (cytosol)
   Genes: 1266066.3.1412_56.peg

136. R-8-Hydroxywarfarin Glucuronate beta-glucuronidase
   R-8-Hydroxywarfarin Glucuronate + H2O => R-8-Hydroxywarfarin + D-glucuronate + 2 H+  (cytosol)
   Genes: 1266066.3.1412_56.peg

137. SCH 488128 beta-glucuronidase
   H2O + SCH 488128 => Ezetimibe + D-glucuronate  (cytosol)
   Genes: 1266066.3.1412_56.peg

138. SCH 57871 Glucuronide beta-glucuronidase
   H2O + SCH 57871 Glucuronide => D-glucuronate + SCH 57871  (cytosol)
   Genes: 1266066.3.1412_56.peg

139. Nw 1689 Acyl Glucuronide beta-glucuronidase
   H2O + Nw 1689 Acyl Glucuronide => D-glucuronate + H+ + Nw 1689 (N-Dealkylated Safinamide)  (cytosol)
   Genes: 1266066.3.1412_56.peg

140. Sulfathiazole Glucuronide beta-glucuronidase
   H2O + Sulfathiazole Glucuronide => D-glucuronate + Sulfathiazole  (cytosol)
   Genes: 1266066.3.1412_56.peg

141. simvastatin-acyl-glucuronide beta-glucuronidase
   H2O + simvastatin-acyl-glucuronide => D-glucuronate + H+ + simvastatin dihydroxy acid form  (cytosol)
   Genes: 1266066.3.1412_56.peg

142. 2-Sulfamoylacetylphenol Glucuronide beta-glucuronidase
   H2O + 2-Sulfamoylacetylphenol Glucuronide => D-glucuronate + H+ + 2-Sulfamoylacetylphenol  (cytosol)
   Genes: 1266066.3.1412_56.peg

143. SN38 glucuronide beta-glucuronidase
   H2O + SN38 glucuronide => D-glucuronate + H+ + SN-38  (cytosol)
   Genes: 1266066.3.1412_56.peg

144. Sulfinpyrazone Glucuronide beta-glucuronidase
   H2O + Sulfinpyrazone Glucuronide => D-glucuronate + Sulfinpyrazone  (cytosol)
   Genes: 1266066.3.1412_56.peg

145. Sulfinpyrazone Sulfone Glucuronide beta-glucuronidase
   H2O + Sulfinpyrazone Sulfone Glucuronide => D-glucuronate + Sulfinpyrazone Sulfone  (cytosol)
   Genes: 1266066.3.1412_56.peg

146. Sitagliptin M3 (Ether Glucuronide Conjugate Of A Hydroxylated Derivative) beta-glucuronidase
   H2O + Sitagliptin M3 (Ether Glucuronide Conjugate Of A Hydroxylated Derivative) => D-glucuronate + Sitagliptin  (cytosol)
   Genes: 1266066.3.1412_56.peg

147. Sitagliptin M4 (N-Carbomyl Glucuronide Conjugate) beta-glucuronidase
   H2O + H+ + Sitagliptin M4 (N-Carbomyl Glucuronide Conjugate) => CO2 + D-glucuronate + Sitagliptin  (cytosol)
   Genes: 1266066.3.1412_56.peg

148. S-4-Hydroxywarfarin Glucuronate beta-glucuronidase
   S-4-Hydroxywarfarin Glucuronate + H2O => S-4-Hydroxywarfarin + D-glucuronate + 2 H+  (cytosol)
   Genes: 1266066.3.1412_56.peg

149. S-6-Hydroxywarfarin Glucuronate beta-glucuronidase
   S-6-Hydroxywarfarin Glucuronate + H2O => S-6-Hydroxywarfarin + D-glucuronate + 2 H+  (cytosol)
   Genes: 1266066.3.1412_56.peg

150. N-(2-Methyl-3-Chlorophenyl)-Anthranilic Acid beta-glucuronidase
   H2O + N-(2-Methyl-3-Chlorophenyl)-Anthranilic Acid => D-glucuronate + H+ + Tolfenamic Acid  (cytosol)
   Genes: 1266066.3.1412_56.peg

151. Troglitazone Glucuronide beta-glucuronidase
   H2O + Troglitazone Glucuronide => D-glucuronate + Troglitazone  (cytosol)
   Genes: 1266066.3.1412_56.peg

152. N-(2-Hydroxymethyl-3-Chlorophenyl)-Anthranilic Acid beta-glucuronidase
   H2O + N-(2-Hydroxymethyl-3-Chlorophenyl)-Anthranilic Acid => D-glucuronate + H+ + Tolfenamic Acid 2  (cytosol)
   Genes: 1266066.3.1412_56.peg

153. N-(2-Hydroxymethyl-3-Chloro-4-Hydroxyphenyl)-Anthranilic Acid beta-glucuronidase
   H2O + N-(2-Hydroxymethyl-3-Chloro-4-Hydroxyphenyl)-Anthranilic Acid => D-glucuronate + H+ + Tolfenamic Acid 2A  (cytosol)
   Genes: 1266066.3.1412_56.peg

154. N-(2-Formyl-3-Chlorophenyl) Anthranilic Acid beta-glucuronidase
   H2O + N-(2-Formyl-3-Chlorophenyl) Anthranilic Acid => D-glucuronate + H+ + Tolfenamic Acid 3  (cytosol)
   Genes: 1266066.3.1412_56.peg

155. Tolfenamic Acid M4A beta-glucuronidase
   H2O + Tolfenamic Acid M4A => D-glucuronate + H+ + Tolfenamic Acid 1A  (cytosol)
   Genes: 1266066.3.1412_56.peg

156. N-(2-Methyl-3- Chloro-4-Hydroxyphenyl)-Anthranilic Acid beta-glucuronidase
   H2O + N-(2-Methyl-3- Chloro-4-Hydroxyphenyl)-Anthranilic Acid => D-glucuronate + H+ + Tolfenamic Acid 1A  (cytosol)
   Genes: 1266066.3.1412_56.peg

157. Tolfenamic Acid M5A beta-glucuronidase
   H2O + Tolfenamic Acid M5A => D-glucuronate + Tolfenamic Acid 1B  (cytosol)
   Genes: 1266066.3.1412_56.peg

158. Tolfenamic Acid M5B beta-glucuronidase
   H2O + Tolfenamic Acid M5B => D-glucuronate + N-(2-Methyl-3-Chloro-5-Hydroxyphenyl)-Anthranilic Acid  (cytosol)
   Genes: 1266066.3.1412_56.peg

159. N-(2-Methyl-3-Chloro-5-Hydroxyphenyl)-Anthranilic Acid beta-glucuronidase
   H2O + N-(2-Methyl-3-Chloro-5-Hydroxyphenyl)-Anthranilic Acid => D-glucuronate + H+ + Tolfenamic Acid 1B  (cytosol)
   Genes: 1266066.3.1412_56.peg

160. N-(2-Carboxy-3-Chlorophenyl)-Anthranilic Acid beta-glucuronidase
   H2O + N-(2-Carboxy-3-Chlorophenyl)-Anthranilic Acid => D-glucuronate + H+ + Tolfenamic Acid 4  (cytosol)
   Genes: 1266066.3.1412_56.peg

161. N-(2-Methyl-3-Chloro-4-Metoxyphenyl)-Anthranilic Acid beta-glucuronidase
   H2O + N-(2-Methyl-3-Chloro-4-Metoxyphenyl)-Anthranilic Acid => D-glucuronate + H+ + Tolfenamic Acid 1X  (cytosol)
   Genes: 1266066.3.1412_56.peg

162. Telmisartan Glucuronide beta-glucuronidase
   H2O + Telmisartan Glucuronide => D-glucuronate + H+ + Telmisartan  (cytosol)
   Genes: 1266066.3.1412_56.peg

163. Tolcapone N-Acetyl Amino Glucuronide beta-glucuronidase
   H2O + Tolcapone N-Acetyl Amino Glucuronide => D-glucuronate + Tolcapone N-Acetyl Amino Metabolite  (cytosol)
   Genes: 1266066.3.1412_56.peg

164. Tolcapone Amine Glucuronide beta-glucuronidase
   H2O + Tolcapone Amine Glucuronide => D-glucuronate + Tolcapone Amine Derivative  (cytosol)
   Genes: 1266066.3.1412_56.peg

165. Tolcapone 3-Beta-D-Glucuronide beta-glucuronidase
   H2O + Tolcapone 3-Beta-D-Glucuronide => D-glucuronate + Tolcapone  (cytosol)
   Genes: 1266066.3.1412_56.peg

166. Tempol 1-O-Glucuronide And 4-O-Glucoside beta-glucuronidase
   H2O + Tempol 1-O-Glucuronide And 4-O-Glucoside => D-glucuronate + H+ + Tempol 4-O-Glucoside  (cytosol)
   Genes: 1266066.3.1412_56.peg

167. Tempol 4-O-Glucuronide beta-glucuronidase
   H2O + Tempol 4-O-Glucuronide => D-glucuronate + H+ + Tempol Hydroxylamine  (cytosol)
   Genes: 1266066.3.1412_56.peg

168. thiomethyl-sulphoxide-acetaminophen-glucuronide beta-glucuronidase
   H2O + thiomethyl-sulphoxide-acetaminophen-glucuronide => D-glucuronate + thiomethyl-sulphoxide-conjugate-acetaminophen  (cytosol)
   Genes: 1266066.3.1412_56.peg

169. Eltrombopag M3 (Glucuronide Conjugate) beta-glucuronidase
   2 S-Adenosyl-L-homocysteine + Eltrombopag M3 (Glucuronide Conjugate) + 4 H+ + 2 NADH => 2 S-Adenosyl-L-methionine + D-glucuronate + 2 NAD+ + Sb-611855 (Intermediate Of M3)  (cytosol)
   Genes: 1266066.3.1412_56.peg

170. glucuronide-conjugate of 3-methoxy-acetaminophen beta-glucuronidase
   S-Adenosyl-L-methionine + glucuronide-conjugate of 3-methoxy-acetaminophen + H2O => 3-methoxy-acetaminophen + S-Adenosyl-L-homocysteine + D-glucuronate + H+  (cytosol)
   Genes: 1266066.3.1412_56.peg

Subsystem: Drug metabolism